Generated by homology with MetaCyc database (JunGeng/Microbiota-D3): L-methionine biosynthesis IV (archaea)
Organism: Roseburia intestinalis
3 reactions and 3 genes.

- 5-METHYL-THF-GLU-N + L-homocysteine -> L-methionine + H4PteGlun in the system. cob(I)alamin-dependent methionine synthase (EC 2.1.1.13), encoded by WP_006855754.1.
- ATP + L-aspartate -> ADP + L-aspartyl-4-phosphate in the system. aspartate kinase;aspartokinase (EC 2.7.2.4), encoded by WP_044998875.1.
- L-aspartate 4-semialdehyde + NADP+ + phosphate <-> L-aspartyl-4-phosphate + NADPH + H+ in the system. aspartate semialdehyde dehydrogenase;aspartate-beta-semialdehyde dehydrogenase;aspartate-semialdehyde dehydrogenase (EC 1.2.1.11), encoded by WP_006858738.1.

Genes: WP_006855754.1, WP_044998875.1, WP_006858738.1